One subsystem of NparisiiERTm1 (maureencarey/paradigm), a genome-scale metabolic model of an organism or community that the file does not name: 3 reactions and 5 genes.
The model file names no subsystems; reactions are grouped by the subsystem or pathway that their identifiers have in BiGG, VMH, KEGG or MetaCyc, so a group may be only a fragment of its pathway.

1. CTP synthase (glutamine), EC 6.3.4.2
   ATP + L-Glutamine + H2O + UTP => ADP + CTP + L-Glutamate + 2 H+ + Phosphate  (cytosol)
   Genes: NEPG_00362-t26_1-p1
   Rhea 26428, 26426; KEGG R00573; MetaNetX MNXR96945

2. Guanylate kinase  GMPdATP, EC 2.7.4.8
   DATP + GMP => DADP + GDP  (cytosol)
   Genes: NEPG_00836-t26_1-p1
   MetaNetX MNXR100145

3. YUMP synthetase
   Alpha-D-Ribose 5-phosphate + Uracil => H2O + Pseudouridine 5 phosphate C9H11N2O9P  (cytosol)
   Genes: NEPG_00464-t26_1-p1 or NEPG_01605-t26_1-p1 or NEPG_01949-t26_1-p1
   MetaNetX MNXR103310

Subsystem: Purine and Pyrimidine Biosynthesis